iML1515_trimmed_glc (PhysiCelldFBA/dfba_sbml_models): Folate Metabolism
Organism: Escherichia coli str. K-12 substr. MG1655
9 reactions and 10 genes.
The model file names no subsystems; reactions are grouped by the subsystem or pathway that their identifiers have in BiGG, VMH, KEGG or MetaCyc, so a group may be only a fragment of its pathway.

1. Glycolaldehyde dehydrogenase, EC 1.2.1.21
   Glycolaldehyde + H2O + Nicotinamide adenine dinucleotide => Glycolate + 2 H+ + Nicotinamide adenine dinucleotide - reduced  (cytosol)
   Genes: aldA

2. Formyltetrahydrofolate deformylase, EC 3.5.1.10
   10-Formyltetrahydrofolate + H2O => Formate + H+ + 5,6,7,8-Tetrahydrofolate  (cytosol)
   Genes: purU

3. Formate-tetrahydrofolate ligase, EC 6.3.4.3
   ATP + Formate + 5,6,7,8-Tetrahydrofolate => 10-Formyltetrahydrofolate + ADP + Phosphate  (cytosol)

4. Methenyltetrahydrofolate cyclohydrolase, EC 3.5.4.9, 1.5.1.15
   H2O + 5,10-Methenyltetrahydrofolate <=> 10-Formyltetrahydrofolate + H+  (cytosol)
   Genes: folD

5. Glycine Cleavage System, EC 1.4.4.2, 1.8.1.4, 2.1.2.10
   Glycine + Nicotinamide adenine dinucleotide + 5,6,7,8-Tetrahydrofolate => CO2 + 5,10-Methylenetetrahydrofolate + Nicotinamide adenine dinucleotide - reduced + Ammonium  (cytosol)
   Genes: gcvH and gcvP and lpd and gcvT

6. Methylenetetrahydrofolate dehydrogenase (NADP), EC 1.5.1.5
   5,10-Methylenetetrahydrofolate + Nicotinamide adenine dinucleotide phosphate <=> 5,10-Methenyltetrahydrofolate + Nicotinamide adenine dinucleotide phosphate - reduced  (cytosol)
   Genes: folD

7. Tetrahydrofolate aminomethyltransferase, EC 2.1.2.10
   H2O + 5,10-Methenyltetrahydrofolate => 5-Formyltetrahydrofolate + H+  (cytosol)
   Genes: glyA

8. Aminomethyltransferase, EC 2.1.2.10
   5-Formyltetrahydrofolate + H+ => H2O + 5,10-Methenyltetrahydrofolate  (cytosol)
   Genes: fau

9. 5,10-methylenetetrahydrofolate reductase (NADH), EC 1.5.1.20
   2 H+ + 5,10-Methylenetetrahydrofolate + Nicotinamide adenine dinucleotide - reduced => 5-Methyltetrahydrofolate + Nicotinamide adenine dinucleotide  (cytosol)
   Genes: metF

Genes: purU, gcvH, gcvP, lpd, gcvT, folD, metF, aldA, glyA, fau